Pathway: Biosynthesis of amino acids - Actinacidiphila glaucinigra
KEGG pathway agla01230
Organism: Actinacidiphila glaucinigra (Prokaryotes > Bacteria > Actinomycetota > Actinacidiphila)
Genes are placed on KEGG's reference pathway by orthology. The organism may not use every step.
Class: Pathway map

This map presents a modular architecture of the biosynthesis pathways of twenty amino acids, which may be viewed as consisting of the core part and its extensions. The core part is the KEGG module for conversion of three-carbon compounds from glyceraldehyde-3P to pyruvate, together with the pathways around serine and glycine. This KEGG module is the most conserved one in the KEGG MODULE database and is found in almost all the completely sequenced genomes. The extensions are the pathways containing the reaction modules RM001, RM033, RM032, and RM002 for biosynthesis of branched-chain amino acids (left) and basic amino acids (bottom), and the pathways for biosynthesis of histidine and aromatic amino acids (top right). It is interesting to note that the so-called essential amino acids that cannot be synthesized in human and other organisms generally appear in these extensions. Furthermore, the bottom extension of basic amino acids appears to be most divergent containing multiple pathways for lysine biosynthesis and multiple gene sets for arginine biosynthesis.

## Valine/isoleucine biosynthesis, pyruvate => valine / 2-oxobutanoate => isoleucine (module M00019, complete in this genome)
(1) Pyruvate => (S)-2-Acetolactate. (S)-2-Acetolactate + CO2 <=> 2 Pyruvate (R00226, EC 2.2.1.6). Catalysed by acetolactate synthase I/II/III large subunit: OIE69_14055, OIE69_25450; acetolactate synthase I/III small subunit: ilvN (OIE69_14050).
(2) (S)-2-Acetolactate <=> 3-Hydroxy-3-methyl-2-oxobutanoic acid (R05071, EC 1.1.1.86). Catalysed by ketol-acid reductoisomerase: ilvC (OIE69_14045).
(3) 3-Hydroxy-3-methyl-2-oxobutanoic acid => (R)-2,3-Dihydroxy-3-methylbutanoate. (R)-2,3-Dihydroxy-3-methylbutanoate + NADP+ <=> 3-Hydroxy-3-methyl-2-oxobutanoic acid + NADPH + H+ (R04440, EC 1.1.1.86). Catalysed by ketol-acid reductoisomerase: ilvC.
- Alternative to steps 2-3: (S)-2-Acetolactate => (R)-2,3-Dihydroxy-3-methylbutanoate. (R)-2,3-Dihydroxy-3-methylbutanoate + NADP+ <=> (S)-2-Acetolactate + NADPH + H+ (R04439, EC 1.1.1.86). Catalysed by ketol-acid reductoisomerase: ilvC.
(4) (R)-2,3-Dihydroxy-3-methylbutanoate => 3-Methyl-2-oxobutanoic acid. (R)-2,3-Dihydroxy-3-methylbutanoate <=> 3-Methyl-2-oxobutanoic acid + H2O (R04441, EC 4.2.1.9). Catalysed by dihydroxy-acid dehydratase: ilvD (OIE69_18655).
(5) 3-Methyl-2-oxobutanoic acid <=> L-Valine. L-Valine + 2-Oxoglutarate <=> 3-Methyl-2-oxobutanoic acid + L-Glutamate (R01214, EC 2.6.1.42). Catalysed by branched-chain amino acid aminotransferase: OIE69_14010, OIE69_31885.
(6) New starting compound: 2-Oxobutanoate => (S)-2-Aceto-2-hydroxybutanoate. Pyruvate + 2-Oxobutanoate <=> (S)-2-Aceto-2-hydroxybutanoate + CO2 (R08648, EC 2.2.1.6). Catalysed by acetolactate synthase I/II/III large subunit: OIE69_14055, OIE69_25450; acetolactate synthase I/III small subunit: ilvN.
(7) (S)-2-Aceto-2-hydroxybutanoate <=> (R)-3-Hydroxy-3-methyl-2-oxopentanoate (R05069, EC 1.1.1.86). Catalysed by ketol-acid reductoisomerase: ilvC.
(8) (R)-3-Hydroxy-3-methyl-2-oxopentanoate => (R)-2,3-Dihydroxy-3-methylpentanoate. (R)-2,3-Dihydroxy-3-methylpentanoate + NADP+ <=> (R)-3-Hydroxy-3-methyl-2-oxopentanoate + NADPH + H+ (R05068, EC 1.1.1.86). Catalysed by ketol-acid reductoisomerase: ilvC.
(9) (R)-2,3-Dihydroxy-3-methylpentanoate => (S)-3-Methyl-2-oxopentanoic acid. (R)-2,3-Dihydroxy-3-methylpentanoate <=> (S)-3-Methyl-2-oxopentanoic acid + H2O (R05070, EC 4.2.1.9). Catalysed by dihydroxy-acid dehydratase: ilvD.
(10) (S)-3-Methyl-2-oxopentanoic acid <=> L-Isoleucine. L-Isoleucine + 2-Oxoglutarate <=> (S)-3-Methyl-2-oxopentanoic acid + L-Glutamate (R02199, EC 2.6.1.42). Catalysed by branched-chain amino acid aminotransferase: OIE69_14010, OIE69_31885.

## Lysine biosynthesis, succinyl-DAP pathway, aspartate => lysine (module M00016, complete in this genome)
(1) L-Aspartate => 4-Phospho-L-aspartate. ATP + L-Aspartate <=> ADP + 4-Phospho-L-aspartate (R00480, EC 2.7.2.4). Catalysed by aspartate kinase: OIE69_19775.
(2) 4-Phospho-L-aspartate => L-Aspartate 4-semialdehyde. L-Aspartate 4-semialdehyde + Orthophosphate + NADP+ <=> 4-Phospho-L-aspartate + NADPH + H+ (R02291, EC 1.2.1.11). Catalysed by aspartate-semialdehyde dehydrogenase: OIE69_19135.
(3) L-Aspartate 4-semialdehyde => (2S,4S)-4-Hydroxy-2,3,4,5-tetrahydrodipicolinate. L-Aspartate 4-semialdehyde + Pyruvate <=> (2S,4S)-4-Hydroxy-2,3,4,5-tetrahydrodipicolinate + H2O (R10147, EC 4.3.3.7). Catalysed by 4-hydroxy-tetrahydrodipicolinate synthase: dapA (OIE69_13040), OIE69_19140, OIE69_27975, OIE69_29865.
(4) (2S,4S)-4-Hydroxy-2,3,4,5-tetrahydrodipicolinate => 2,3,4,5-Tetrahydrodipicolinate. 2,3,4,5-Tetrahydrodipicolinate + NAD+ + H2O <=> (2S,4S)-4-Hydroxy-2,3,4,5-tetrahydrodipicolinate + NADH + H+ (R04198, EC 1.17.1.8). Catalysed by 4-hydroxy-tetrahydrodipicolinate reductase: dapB (OIE69_08155), dapB (OIE69_13065). Alternatively: 2,3,4,5-Tetrahydrodipicolinate + NADP+ + H2O <=> (2S,4S)-4-Hydroxy-2,3,4,5-tetrahydrodipicolinate + NADPH + H+ (R04199, EC 1.17.1.8). Catalysed by 4-hydroxy-tetrahydrodipicolinate reductase: dapB.
(5) 2,3,4,5-Tetrahydrodipicolinate => N-Succinyl-2-L-amino-6-oxoheptanedioate. Succinyl-CoA + 2,3,4,5-Tetrahydrodipicolinate + H2O <=> CoA + N-Succinyl-2-L-amino-6-oxoheptanedioate (R04365, EC 2.3.1.117). Catalysed by 2,3,4,5-tetrahydropyridine-2,6-dicarboxylate N-succinyltransferase: dapD (OIE69_29775).
(6) N-Succinyl-2-L-amino-6-oxoheptanedioate => N-Succinyl-LL-2,6-diaminoheptanedioate. N-Succinyl-LL-2,6-diaminoheptanedioate + 2-Oxoglutarate <=> N-Succinyl-2-L-amino-6-oxoheptanedioate + L-Glutamate (R04475, EC 2.6.1.17). Catalysed by acetylornithine/N-succinyldiaminopimelate aminotransferase: OIE69_31665; N-succinyldiaminopimelate aminotransferase: OIE69_21675.
(7) N-Succinyl-LL-2,6-diaminoheptanedioate => LL-2,6-Diaminoheptanedioate. N-Succinyl-LL-2,6-diaminoheptanedioate + H2O <=> Succinate + LL-2,6-Diaminoheptanedioate (R02734, EC 3.5.1.18). Catalysed by succinyl-diaminopimelate desuccinylase: dapE (OIE69_15960).
(8) LL-2,6-Diaminoheptanedioate <=> meso-2,6-Diaminoheptanedioate (R02735, EC 5.1.1.7). Catalysed by diaminopimelate epimerase: dapF (OIE69_12700), dapF (OIE69_42630).
(9) meso-2,6-Diaminoheptanedioate => L-Lysine. meso-2,6-Diaminoheptanedioate <=> L-Lysine + CO2 (R00451, EC 4.1.1.20). Catalysed by diaminopimelate decarboxylase: lysA (OIE69_14795), OIE69_24185, lysA (OIE69_37850).

## Histidine biosynthesis, PRPP => histidine (module M00026, complete in this genome)
(1) 5-Phospho-alpha-D-ribose 1-diphosphate => 1-(5-Phospho-D-ribosyl)-ATP. 1-(5-Phospho-D-ribosyl)-ATP + Diphosphate <=> ATP + 5-Phospho-alpha-D-ribose 1-diphosphate (R01071, EC 2.4.2.17). Catalysed by ATP phosphoribosyltransferase: hisG (OIE69_32420).
(2) 1-(5-Phospho-D-ribosyl)-ATP => Phosphoribosyl-AMP. 1-(5-Phospho-D-ribosyl)-ATP + H2O <=> Phosphoribosyl-AMP + Diphosphate (R04035, EC 3.6.1.31). Catalysed by phosphoribosyl-ATP pyrophosphohydrolase: OIE69_32415.
(3) Phosphoribosyl-AMP => 5-(5-Phospho-D-ribosylaminoformimino)-1-(5-phosphoribosyl)-imidazole-4-carboxamide. Phosphoribosyl-AMP + H2O <=> 5-(5-Phospho-D-ribosylaminoformimino)-1-(5-phosphoribosyl)-imidazole-4-carboxamide (R04037, EC 3.5.4.19). Catalysed by phosphoribosyl-AMP cyclohydrolase: hisI (OIE69_29200).
(4) 5-(5-Phospho-D-ribosylaminoformimino)-1-(5-phosphoribosyl)-imidazole-4-carboxamide <=> N-(5'-Phospho-D-1'-ribulosylformimino)-5-amino-1-(5''-phospho-D-ribosyl)-4-imidazolecarboxamide (R04640, EC 5.3.1.16). Catalysed by phosphoribosyl isomerase A: priA (OIE69_29165).
(5) N-(5'-Phospho-D-1'-ribulosylformimino)-5-amino-1-(5''-phospho-D-ribosyl)-4-imidazolecarboxamide => D-erythro-1-(Imidazol-4-yl)glycerol 3-phosphate. N-(5'-Phospho-D-1'-ribulosylformimino)-5-amino-1-(5''-phospho-D-ribosyl)-4-imidazolecarboxamide + L-Glutamine <=> D-erythro-1-(Imidazol-4-yl)glycerol 3-phosphate + 1-(5'-Phosphoribosyl)-5-amino-4-imidazolecarboxamide + L-Glutamate (R04558, EC 4.3.2.10). Catalysed by imidazole glycerol-phosphate synthase subunit HisF: hisF (OIE69_29175); imidazole glycerol-phosphate synthase subunit HisH: hisH (OIE69_29160).
(6) D-erythro-1-(Imidazol-4-yl)glycerol 3-phosphate => 3-(Imidazol-4-yl)-2-oxopropyl phosphate. D-erythro-1-(Imidazol-4-yl)glycerol 3-phosphate <=> 3-(Imidazol-4-yl)-2-oxopropyl phosphate + H2O (R03457, EC 4.2.1.19). Catalysed by imidazoleglycerol-phosphate dehydratase: hisB (OIE69_29150).
(7) 3-(Imidazol-4-yl)-2-oxopropyl phosphate => L-Histidinol phosphate. L-Histidinol phosphate + 2-Oxoglutarate <=> 3-(Imidazol-4-yl)-2-oxopropyl phosphate + L-Glutamate (R03243, EC 2.6.1.9). Catalysed by histidinol-phosphate aminotransferase: hisC (OIE69_20350), OIE69_29145, cobC (OIE69_29995).
(8) L-Histidinol phosphate => L-Histidinol. L-Histidinol phosphate + H2O <=> L-Histidinol + Orthophosphate (R03013, EC 3.1.3.15). Catalysed by histidinol-phosphatase: hisN (OIE69_15530).
(9) L-Histidinol => L-Histidinal. L-Histidinol + NAD+ <=> L-Histidinal + NADH + H+ (R03012, EC 1.1.1.23). Catalysed by histidinol dehydrogenase: hisD (OIE69_29140).
(10) L-Histidinal => L-Histidine. L-Histidinal + H2O + NAD+ <=> L-Histidine + NADH + H+ (R01163, EC 1.1.1.23). Catalysed by histidinol dehydrogenase: hisD.

## Glycolysis, core module involving three-carbon compounds (module M00002, complete in this genome)
(1) Glycerone phosphate <=> D-Glyceraldehyde 3-phosphate. D-Glyceraldehyde 3-phosphate <=> Glycerone phosphate (R01015, EC 5.3.1.1). Catalysed by triosephosphate isomerase (TIM): tpiA (OIE69_29605).
(2) D-Glyceraldehyde 3-phosphate <=> 3-Phospho-D-glyceroyl phosphate. D-Glyceraldehyde 3-phosphate + Orthophosphate + NAD+ <=> 3-Phospho-D-glyceroyl phosphate + NADH + H+ (R01061, EC 1.2.1.12). Catalysed by glyceraldehyde 3-phosphate dehydrogenase (phosphorylating): gap (OIE69_04165), gap (OIE69_29595), OIE69_33520.
(3) 3-Phospho-D-glyceroyl phosphate <=> 3-Phospho-D-glycerate. ATP + 3-Phospho-D-glycerate <=> ADP + 3-Phospho-D-glyceroyl phosphate (R01512, EC 2.7.2.3). Catalysed by phosphoglycerate kinase: OIE69_29600.
(4) 3-Phospho-D-glycerate <=> 2-Phospho-D-glycerate. 2-Phospho-D-glycerate <=> 3-Phospho-D-glycerate (R01518, EC 5.4.2.11). Catalysed by 2,3-bisphosphoglycerate-dependent phosphoglycerate mutase: OIE69_19060.
(5) 2-Phospho-D-glycerate <=> Phosphoenolpyruvate. 2-Phospho-D-glycerate <=> Phosphoenolpyruvate + H2O (R00658, EC 4.2.1.11). Catalysed by enolase 1/2/3: eno (OIE69_24030).
(6) Phosphoenolpyruvate => Pyruvate. ATP + Pyruvate <=> ADP + Phosphoenolpyruvate (R00200, EC 2.7.1.40). Catalysed by pyruvate kinase: pyk (OIE69_14485), pyk (OIE69_29370).

## Threonine biosynthesis, aspartate => homoserine => threonine (module M00018, complete in this genome)
(1) L-Aspartate => 4-Phospho-L-aspartate. Reaction R00480 (OIE69_19775), as in step 1 of module M00016.
(2) 4-Phospho-L-aspartate => L-Aspartate 4-semialdehyde. Reaction R02291 (OIE69_19135), as in step 2 of module M00016.
(3) L-Aspartate 4-semialdehyde => L-Homoserine. L-Homoserine + NAD+ <=> L-Aspartate 4-semialdehyde + NADH + H+ (R01773, EC 1.1.1.3). Catalysed by homoserine dehydrogenase: OIE69_14790. Alternatively: L-Homoserine + NADP+ <=> L-Aspartate 4-semialdehyde + NADPH + H+ (R01775, EC 1.1.1.3). Catalysed by homoserine dehydrogenase: OIE69_14790.
(4) L-Homoserine => O-Phospho-L-homoserine. ATP + L-Homoserine <=> ADP + O-Phospho-L-homoserine (R01771, EC 2.7.1.39). Catalysed by homoserine kinase: thrB (OIE69_14780).
(5) O-Phospho-L-homoserine => L-Threonine. O-Phospho-L-homoserine + H2O <=> L-Threonine + Orthophosphate (R01466, EC 4.2.3.1). Catalysed by threonine synthase: OIE69_04460, thrC (OIE69_14785), OIE69_21285, thrC (OIE69_22600).

## Ornithine biosynthesis, glutamate => ornithine (module M00028, complete in this genome)
(1) L-Glutamate => N-Acetyl-L-glutamate. Acetyl-CoA + L-Glutamate <=> CoA + N-Acetyl-L-glutamate (R00259, EC 2.3.1.1). Catalysed by amino-acid N-acetyltransferase: OIE69_18765; glutamate N-acetyltransferase / amino-acid N-acetyltransferase: argJ (OIE69_31655); N-acetylglutamate synthase: OIE69_15985.
(2) N-Acetyl-L-glutamate => N-Acetyl-L-glutamate 5-phosphate. ATP + N-Acetyl-L-glutamate <=> ADP + N-Acetyl-L-glutamate 5-phosphate (R02649, EC 2.7.2.8). Catalysed by acetylglutamate kinase: argB (OIE69_04050), argB (OIE69_13055), argB (OIE69_31660).
(3) N-Acetyl-L-glutamate 5-phosphate => N-Acetyl-L-glutamate 5-semialdehyde. N-Acetyl-L-glutamate 5-semialdehyde + Orthophosphate + NADP+ <=> N-Acetyl-L-glutamate 5-phosphate + NADPH + H+ (R03443, EC 1.2.1.38). Catalysed by N-acetyl-gamma-glutamyl-phosphate reductase: argC (OIE69_31645).
(4) N-Acetyl-L-glutamate 5-semialdehyde => N-Acetylornithine. N-Acetylornithine + 2-Oxoglutarate <=> N-Acetyl-L-glutamate 5-semialdehyde + L-Glutamate (R02283, EC 2.6.1.11). Catalysed by acetylornithine/N-succinyldiaminopimelate aminotransferase: OIE69_31665.
(5) N-Acetylornithine => L-Ornithine. N-Acetylornithine + L-Glutamate <=> L-Ornithine + N-Acetyl-L-glutamate (R02282, EC 2.3.1.35). Catalysed by glutamate N-acetyltransferase / amino-acid N-acetyltransferase: argJ.

## Pentose phosphate pathway, non-oxidative phase, fructose-6P => ribose-5P (module M00007, complete in this genome)
(1) D-Fructose 6-phosphate + D-Glyceraldehyde 3-phosphate <=> D-Erythrose 4-phosphate + D-Xylulose 5-phosphate (R01067, EC 2.2.1.1). Catalysed by transketolase: OIE69_08485, tkt (OIE69_29660), OIE69_39675.
(2) D-Erythrose 4-phosphate + D-Fructose 6-phosphate <=> Sedoheptulose 7-phosphate + D-Glyceraldehyde 3-phosphate. Sedoheptulose 7-phosphate + D-Glyceraldehyde 3-phosphate <=> D-Erythrose 4-phosphate + D-Fructose 6-phosphate (R08575, EC 2.2.1.2). Catalysed by transaldolase: tal (OIE69_03925), tal (OIE69_29655).
(3) Sedoheptulose 7-phosphate + D-Glyceraldehyde 3-phosphate <=> D-Ribose 5-phosphate + D-Xylulose 5-phosphate (R01641, EC 2.2.1.1). Catalysed by transketolase: OIE69_08485, tkt, OIE69_39675.
(4) D-Xylulose 5-phosphate <=> D-Ribulose 5-phosphate. D-Ribulose 5-phosphate <=> D-Xylulose 5-phosphate (R01529, EC 5.1.3.1). Catalysed by ribulose-phosphate 3-epimerase: rpe (OIE69_32320).
(5) D-Ribulose 5-phosphate <=> D-Ribose 5-phosphate. D-Ribose 5-phosphate <=> D-Ribulose 5-phosphate (R01056, EC 5.3.1.6). Catalysed by ribose 5-phosphate isomerase B: OIE69_16195, OIE69_25935.

## Serine biosynthesis, glycerate-3P => serine (module M00020, complete in this genome)
(1) 3-Phospho-D-glycerate <=> 3-Phosphonooxypyruvate. 3-Phospho-D-glycerate + NAD+ <=> 3-Phosphonooxypyruvate + NADH + H+ (R01513, EC 1.1.1.95). Catalysed by D-3-phosphoglycerate dehydrogenase / 2-oxoglutarate reductase: serA (OIE69_14040).
(2) 3-Phosphonooxypyruvate <=> O-Phospho-L-serine. O-Phospho-L-serine + 2-Oxoglutarate <=> 3-Phosphonooxypyruvate + L-Glutamate (R04173, EC 2.6.1.52). Catalysed by phosphoserine aminotransferase: serC (OIE69_22810).
(3) O-Phospho-L-serine => L-Serine. O-Phospho-L-serine + H2O <=> L-Serine + Orthophosphate (R00582, EC 3.1.3.3). Catalysed by phosphoserine phosphatase: OIE69_20445, serB (OIE69_30250), OIE69_37230.

## Citrate cycle, first carbon oxidation, oxaloacetate => 2-oxoglutarate (module M00010, complete in this genome)
(1) Oxaloacetate + Acetyl-CoA => Citrate. Citrate + CoA <=> Acetyl-CoA + H2O + Oxaloacetate (R00351, EC 2.3.3.1). Catalysed by citrate synthase: OIE69_00220, OIE69_05110, OIE69_07920, OIE69_07925, OIE69_22845, OIE69_25560, OIE69_43000.
(2) Citrate => Isocitrate. Citrate <=> cis-Aconitate + H2O (R01325, EC 4.2.1.3). Catalysed by aconitate hydratase A / 2-methylisocitrate dehydratase: acnA (OIE69_12050). Then: Isocitrate <=> cis-Aconitate + H2O (R01900, EC 4.2.1.3). Catalysed by aconitate hydratase A / 2-methylisocitrate dehydratase: acnA. Alternatively: Citrate <=> Isocitrate (R01324, EC 4.2.1.3). Catalysed by aconitate hydratase A / 2-methylisocitrate dehydratase: acnA.
(3) Isocitrate => 2-Oxoglutarate. Isocitrate + NADP+ <=> Oxalosuccinate + NADPH + H+ (R01899, EC 1.1.1.42). Catalysed by isocitrate dehydrogenase: OIE69_17200, OIE69_32755. Then: Oxalosuccinate <=> 2-Oxoglutarate + CO2 (R00268, EC 1.1.1.42). Catalysed by isocitrate dehydrogenase: OIE69_17200, OIE69_32755. Alternatively: Isocitrate + NADP+ <=> 2-Oxoglutarate + CO2 + NADPH + H+ (R00267, EC 1.1.1.42). Catalysed by isocitrate dehydrogenase: OIE69_17200, OIE69_32755.

## Proline biosynthesis, glutamate => proline (module M00015, complete in this genome)
(1) L-Glutamate => L-Glutamyl 5-phosphate. ATP + L-Glutamate <=> ADP + L-Glutamyl 5-phosphate (R00239, EC 2.7.2.11). Catalysed by glutamate 5-kinase: proB (OIE69_26140).
(2) L-Glutamyl 5-phosphate => L-Glutamate 5-semialdehyde. L-Glutamate 5-semialdehyde + Orthophosphate + NADP+ <=> L-Glutamyl 5-phosphate + NADPH + H+ (R03313, EC 1.2.1.41). Catalysed by glutamate-5-semialdehyde dehydrogenase: OIE69_26150.
(3) L-Glutamate 5-semialdehyde => (S)-1-Pyrroline-5-carboxylate. L-Glutamate 5-semialdehyde <=> (S)-1-Pyrroline-5-carboxylate + H2O (R03314). Non-enzymatic.
(4) (S)-1-Pyrroline-5-carboxylate => L-Proline. L-Proline + NADP+ <=> (S)-1-Pyrroline-5-carboxylate + NADPH + H+ (R01251, EC 1.5.1.2). Catalysed by pyrroline-5-carboxylate reductase: proC (OIE69_18600).

## Arginine biosynthesis, ornithine => arginine (module M00844, complete in this genome)
(1) Carbamoyl phosphate + L-Ornithine => L-Citrulline. Carbamoyl phosphate + L-Ornithine <=> Orthophosphate + L-Citrulline (R01398, EC 2.1.3.3). Catalysed by ornithine carbamoyltransferase: argF (OIE69_12130).
(2) L-Citrulline + L-Aspartate => N-(L-Arginino)succinate. ATP + L-Citrulline + L-Aspartate <=> AMP + Diphosphate + N-(L-Arginino)succinate (R01954, EC 6.3.4.5). Catalysed by argininosuccinate synthase: OIE69_31695.
(3) N-(L-Arginino)succinate => L-Arginine + Fumarate. N-(L-Arginino)succinate <=> Fumarate + L-Arginine (R01086, EC 4.3.2.1). Catalysed by argininosuccinate lyase: argH (OIE69_31700).

## Cysteine biosynthesis, homocysteine + serine => cysteine (module M00338, complete in this genome)
(1) L-Serine + L-Homocysteine => L-Cystathionine. L-Serine + L-Homocysteine <=> L-Cystathionine + H2O (R01290, EC 4.2.1.22). Catalysed by cystathionine beta-synthase: OIE69_24140.
(2) L-Cystathionine => L-Cysteine. L-Cystathionine + H2O <=> L-Cysteine + Ammonia + 2-Oxobutanoate (R01001, EC 4.4.1.1). Catalysed by cystathionine gamma-lyase: OIE69_20420.

## Methionine biosynthesis, aspartate => homoserine => methionine (module M00017, partly present)
(1) L-Aspartate => 4-Phospho-L-aspartate. Reaction R00480 (OIE69_19775), as in step 1 of module M00016.
(2) 4-Phospho-L-aspartate => L-Aspartate 4-semialdehyde. Reaction R02291 (OIE69_19135), as in step 2 of module M00016.
(3) L-Aspartate 4-semialdehyde => L-Homoserine. Reaction R01773 (OIE69_14790), as in step 3 of module M00018. Alternatively: Reaction R01775 (OIE69_14790), as in step 3 of module M00018.
(4) L-Homoserine => O-Succinyl-L-homoserine. Reaction R01777. No gene is listed for this step.
(5) O-Succinyl-L-homoserine => L-Cystathionine. O-Succinyl-L-homoserine + L-Cysteine <=> L-Cystathionine + Succinate (R03260, EC 2.5.1.48). Catalysed by cystathionine gamma-synthase: OIE69_16600.
(6) From the product of step 3: L-Homoserine => O-Phospho-L-homoserine. Reaction R01771 (thrB), as in step 4 of module M00018.
(7) O-Phospho-L-homoserine => L-Cystathionine. Reaction R13363. No gene is listed for this step.
(8) L-Cystathionine => L-Homocysteine. L-Cystathionine + H2O <=> L-Homocysteine + Ammonia + Pyruvate (R01286, EC 4.4.1.13). Catalysed by cysteine-S-conjugate beta-lyase: OIE69_37550.
(9) L-Homocysteine => L-Methionine. 5-Methyltetrahydrofolate + L-Homocysteine <=> Tetrahydrofolate + L-Methionine (R00946, EC 2.1.1.13). Catalysed by 5-methyltetrahydrofolate--homocysteine methyltransferase: metH (OIE69_31225).

## Shikimate pathway, phosphoenolpyruvate + erythrose-4P => chorismate (module M00022, partly present)
(1) Phosphoenolpyruvate + D-Erythrose 4-phosphate => 2-Dehydro-3-deoxy-D-arabino-heptonate 7-phosphate. Phosphoenolpyruvate + D-Erythrose 4-phosphate + H2O <=> 2-Dehydro-3-deoxy-D-arabino-heptonate 7-phosphate + Orthophosphate (R01826, EC 2.5.1.54). Catalysed by 3-deoxy-7-phosphoheptulonate synthase: OIE69_28735.
(2) 2-Dehydro-3-deoxy-D-arabino-heptonate 7-phosphate => 3-Dehydroquinate. 2-Dehydro-3-deoxy-D-arabino-heptonate 7-phosphate <=> 3-Dehydroquinate + Orthophosphate (R03083, EC 4.2.3.4). Catalysed by 3-dehydroquinate synthase: aroB (OIE69_32180).
(3) 3-Dehydroquinate => 3-Dehydroshikimate. 3-Dehydroquinate <=> 3-Dehydroshikimate + H2O (R03084, EC 4.2.1.10). Catalysed by 3-dehydroquinate dehydratase II: aroQ (OIE69_08625).
(4) 3-Dehydroshikimate => Shikimate. Reaction R02413. No gene is listed for this step.
(5) Shikimate => Shikimate 3-phosphate. ATP + Shikimate <=> ADP + Shikimate 3-phosphate (R02412, EC 2.7.1.71). Catalysed by shikimate kinase: OIE69_32175.
(6) Shikimate 3-phosphate => 5-O-(1-Carboxyvinyl)-3-phosphoshikimate. Phosphoenolpyruvate + Shikimate 3-phosphate <=> Orthophosphate + 5-O-(1-Carboxyvinyl)-3-phosphoshikimate (R03460, EC 2.5.1.19). Catalysed by 3-phosphoshikimate 1-carboxyvinyltransferase: aroA (OIE69_15510).
(7) 5-O-(1-Carboxyvinyl)-3-phosphoshikimate => Chorismate. 5-O-(1-Carboxyvinyl)-3-phosphoshikimate <=> Chorismate + Orthophosphate (R01714, EC 4.2.3.5). Catalysed by chorismate synthase: aroC (OIE69_32170).

## Tryptophan biosynthesis, chorismate => tryptophan (module M00023, partly present)
(1) Chorismate => Anthranilate. Chorismate + Ammonia <=> Anthranilate + Pyruvate + H2O (R00985, EC 4.1.3.27). Catalysed by anthranilate synthase component I: OIE69_29205. Alternatively: Chorismate + L-Glutamine <=> Anthranilate + Pyruvate + L-Glutamate (R00986, EC 4.1.3.27). Catalysed by anthranilate synthase component I: OIE69_29205.
(2) Anthranilate => N-(5-Phospho-D-ribosyl)anthranilate. N-(5-Phospho-D-ribosyl)anthranilate + Diphosphate <=> Anthranilate + 5-Phospho-alpha-D-ribose 1-diphosphate (R01073, EC 2.4.2.18). Catalysed by anthranilate phosphoribosyltransferase: trpD (OIE69_28560).
(3) N-(5-Phospho-D-ribosyl)anthranilate <=> 1-(2-Carboxyphenylamino)-1-deoxy-D-ribulose 5-phosphate (R03509, EC 5.3.1.24). Catalysed by phosphoribosyl isomerase A: priA.
(4) 1-(2-Carboxyphenylamino)-1-deoxy-D-ribulose 5-phosphate => Indoleglycerol phosphate. 1-(2-Carboxyphenylamino)-1-deoxy-D-ribulose 5-phosphate <=> Indoleglycerol phosphate + CO2 + H2O (R03508, EC 4.1.1.48). Catalysed by indole-3-glycerol phosphate synthase: trpC (OIE69_29225).
(5) Indoleglycerol phosphate => L-Tryptophan. L-Serine + Indoleglycerol phosphate <=> L-Tryptophan + D-Glyceraldehyde 3-phosphate + H2O (R02722, EC 4.2.1.20). Catalysed by tryptophan synthase alpha chain: trpA (OIE69_29235); tryptophan synthase beta chain: trpB (OIE69_29230).

## Phenylalanine biosynthesis, chorismate => phenylpyruvate => phenylalanine (module M00024, partly present)
(1) Chorismate <=> Prephenate (R01715, EC 5.4.99.5). Catalysed by chorismate mutase: OIE69_10215; chorismate mutase: OIE69_17355; chorismate mutase: aroH (OIE69_30510).
(2) Prephenate => Phenylpyruvate. Prephenate <=> Phenylpyruvate + H2O + CO2 (R01373, EC 4.2.1.51). Catalysed by prephenate dehydratase: pheA (OIE69_20255), OIE69_39310.
(3) Phenylpyruvate => L-Phenylalanine. L-Phenylalanine + 2-Oxoglutarate <=> Phenylpyruvate + L-Glutamate (R00694, EC 2.6.1.1, 2.6.1.9). Catalysed by aspartate aminotransferase: OIE69_17815; histidinol-phosphate aminotransferase: hisC, OIE69_29145, cobC.

## Tyrosine biosynthesis, chorismate => HPP => tyrosine (module M00025, partly present)
(1) Chorismate => Prephenate. Reaction R01715 (OIE69_10215, OIE69_17355, aroH), as in step 1 of module M00024.
(2) Prephenate => 3-(4-Hydroxyphenyl)pyruvate. Prephenate + NAD+ <=> 3-(4-Hydroxyphenyl)pyruvate + CO2 + NADH + H+ (R01728, EC 1.3.1.12). Catalysed by prephenate dehydrogenase: OIE69_30515.
(3) 3-(4-Hydroxyphenyl)pyruvate => L-Tyrosine. L-Tyrosine + 2-Oxoglutarate <=> 3-(4-Hydroxyphenyl)pyruvate + L-Glutamate (R00734, EC 2.6.1.1, 2.6.1.9). Catalysed by aspartate aminotransferase: OIE69_17815; histidinol-phosphate aminotransferase: hisC, OIE69_29145, cobC.

## Isoleucine biosynthesis, pyruvate => 2-oxobutanoate (module M00535, partly present)
(1) Pyruvate => (R)-2-Methylmalate. Reaction R07399. No gene is listed for this step.
(2) (R)-2-Methylmalate => 2-Methylmaleate. (R)-2-Methylmalate <=> 2-Methylmaleate + H2O (R03896, EC 4.2.1.35). Catalysed by 3-isopropylmalate/(R)-2-methylmalate dehydratase large subunit: leuC (OIE69_13830); 3-isopropylmalate/(R)-2-methylmalate dehydratase small subunit: leuD (OIE69_13825).
(3) 2-Methylmaleate => D-erythro-3-Methylmalate. 2-Methylmaleate + H2O <=> D-erythro-3-Methylmalate (R03898, EC 4.2.1.35). Catalysed by 3-isopropylmalate/(R)-2-methylmalate dehydratase large subunit: leuC; 3-isopropylmalate/(R)-2-methylmalate dehydratase small subunit: leuD.
(4) D-erythro-3-Methylmalate => 2-Oxobutanoate. 2-Oxobutanoate + CO2 + NADH + H+ <=> D-erythro-3-Methylmalate + NAD+ (R00994, EC 1.1.1.85). Catalysed by 3-isopropylmalate dehydrogenase: OIE69_14015.

## Formaldehyde assimilation, ribulose monophosphate pathway (module M00345, partly present)
(1) D-Ribulose 5-phosphate + Formaldehyde <=> D-arabino-Hex-3-ulose 6-phosphate. Reaction R05338. No gene is listed for this step.
(2) D-arabino-Hex-3-ulose 6-phosphate <=> D-Fructose 6-phosphate. Reaction R05339. No gene is listed for this step.
(3) D-Fructose 6-phosphate <=> D-Fructose 1,6-bisphosphate. ATP + D-Fructose 6-phosphate <=> ADP + D-Fructose 1,6-bisphosphate (R00756, EC 2.7.1.11). Catalysed by ATP-dependent phosphofructokinase / diphosphate-dependent phosphofructokinase: OIE69_14470, OIE69_28695, OIE69_34625.
(4) D-Fructose 1,6-bisphosphate <=> D-Glyceraldehyde 3-phosphate. D-Fructose 1,6-bisphosphate <=> Glycerone phosphate + D-Glyceraldehyde 3-phosphate (R01068, EC 4.1.2.13). Catalysed by fructose-bisphosphate aldolase, class II: fbaA (OIE69_21720), OIE69_37915.

## Further reactions
- L-Threonine => 2-Oxobutanoate. L-Threonine <=> 2-Oxobutanoate + Ammonia (R00996, EC 4.3.1.19). Catalysed by threonine dehydratase: ilvA (OIE69_16580), OIE69_38485.
- L-Methionine => S-Adenosyl-L-methionine. Orthophosphate + Diphosphate + S-Adenosyl-L-methionine <=> ATP + L-Methionine + H2O (R00177, EC 2.5.1.6). Catalysed by S-adenosylmethionine synthetase: metK (OIE69_32270).
- S-Adenosyl-L-homocysteine => S-Ribosyl-L-homocysteine. S-Adenosyl-L-homocysteine + H2O <=> S-Ribosyl-L-homocysteine + Adenine (R00194, EC 3.2.2.9). Catalysed by adenosylhomocysteine nucleosidase: OIE69_05765.
- L-Arogenate => L-Phenylalanine. L-Arogenate <=> L-Phenylalanine + H2O + CO2 (R00691, EC 4.2.1.51). Catalysed by prephenate dehydratase: pheA, OIE69_39310.
- O-Acetyl-L-serine + Hydrogen sulfide => L-Cysteine. O-Acetyl-L-serine + Hydrogen sulfide <=> L-Cysteine + Acetate (R00897, EC 2.5.1.47). Catalysed by cysteine synthase: OIE69_32640.
- D-Ribose 5-phosphate => 5-Phospho-alpha-D-ribose 1-diphosphate. ATP + D-Ribose 5-phosphate <=> AMP + 5-Phospho-alpha-D-ribose 1-diphosphate (R01049, EC 2.7.6.1). Catalysed by ribose-phosphate pyrophosphokinase: OIE69_21280, OIE69_23825.
- L-Aspartate 4-semialdehyde => L-2,4-Diaminobutanoate. L-Glutamate + L-Aspartate 4-semialdehyde <=> 2-Oxoglutarate + L-2,4-Diaminobutanoate (R06977, EC 2.6.1.76). Catalysed by diaminobutyrate-2-oxoglutarate transaminase: OIE69_12675, ectB (OIE69_29955).
- 3-Methyl-2-oxobutanoic acid => alpha-Isopropylmalate. alpha-Isopropylmalate + CoA <=> Acetyl-CoA + 3-Methyl-2-oxobutanoic acid + H2O (R01213, EC 2.3.3.13). Catalysed by 2-isopropylmalate synthase: cimA (OIE69_13980), leuA (OIE69_26515).
- alpha-Isopropylmalate => (2R,3S)-3-Isopropylmalate. (2R,3S)-3-Isopropylmalate <=> alpha-Isopropylmalate (R10170, EC 4.2.1.33). Catalysed by 3-isopropylmalate/(R)-2-methylmalate dehydratase large subunit: leuC; 3-isopropylmalate/(R)-2-methylmalate dehydratase small subunit: leuD.
- (2R,3S)-3-Isopropylmalate => 4-Methyl-2-oxopentanoate. (2R,3S)-3-Isopropylmalate + NAD+ <=> 4-Methyl-2-oxopentanoate + CO2 + NADH + H+ (R10052, EC 1.1.1.85). Catalysed by 3-isopropylmalate dehydrogenase: OIE69_14015.
- L-Aspartate <=> Oxaloacetate. L-Aspartate + 2-Oxoglutarate <=> Oxaloacetate + L-Glutamate (R00355, EC 2.6.1.1). Catalysed by aspartate aminotransferase: OIE69_17815.
- L-Aspartate => L-Asparagine. ATP + L-Aspartate + L-Glutamine + H2O <=> AMP + Diphosphate + L-Asparagine + L-Glutamate (R00578, EC 6.3.5.4). Catalysed by asparagine synthase (glutamine-hydrolysing): asnB (OIE69_05990), OIE69_38010, asnB (OIE69_42470).
- L-Glutamate => L-Glutamine. ATP + L-Glutamate + Ammonia <=> ADP + Orthophosphate + L-Glutamine (R00253, EC 6.3.1.2). Catalysed by glutamine synthetase: OIE69_28095, OIE69_28250, glnA (OIE69_28335), OIE69_29675, OIE69_31460.
- L-Glutamine => L-Glutamate. 2 L-Glutamate + NADP+ <=> L-Glutamine + 2-Oxoglutarate + NADPH + H+ (R00114, EC 1.4.1.13). Catalysed by glutamate synthase (NADPH) large chain: gltB (OIE69_29255); glutamate synthase (NADPH) small chain: OIE69_29260, OIE69_36910.
- L-Threonine <=> Glycine. L-Threonine <=> Glycine + Acetaldehyde (R00751, EC 4.1.2.48). Catalysed by threonine aldolase: OIE69_07300, ltaE (OIE69_34735).
- Glycine <=> L-Serine. 5,10-Methylenetetrahydrofolate + Glycine + H2O <=> Tetrahydrofolate + L-Serine (R00945, EC 2.1.2.1). Catalysed by glycine hydroxymethyltransferase: OIE69_08210, OIE69_14225, OIE69_14740, OIE69_17155, OIE69_41110.
- L-Serine => Pyruvate. L-Serine <=> Pyruvate + Ammonia (R00220, EC 4.3.1.17, 4.3.1.19). Catalysed by L-serine dehydratase: OIE69_14230; threonine dehydratase: ilvA, OIE69_38485.
- 2-Oxoglutarate <=> L-Glutamate. L-Alanine + 2-Oxoglutarate <=> Pyruvate + L-Glutamate (R00258, EC 2.6.1.2). Catalysed by alanine-synthesizing transaminase: OIE69_11645, OIE69_16500.
- (S)-1-Pyrroline-5-carboxylate => L-Proline. L-Proline + NAD+ <=> (S)-1-Pyrroline-5-carboxylate + NADH + H+ (R01248, EC 1.5.1.2). Catalysed by pyrroline-5-carboxylate reductase: proC.
- O-Phospho-L-serine => L-Cysteine. O-Phospho-L-serine + Hydrogen sulfide <=> L-Cysteine + Orthophosphate (R07274, EC 2.5.1.47). Catalysed by cysteine synthase: OIE69_32640.
- L-Histidinol => L-Histidine. L-Histidinol + 2 NAD+ + H2O <=> L-Histidine + 2 NADH + 2 H+ (R01158, EC 1.1.1.23). Catalysed by histidinol dehydrogenase: hisD.
- L-Leucine <=> 4-Methyl-2-oxopentanoate. L-Leucine + 2-Oxoglutarate <=> 4-Methyl-2-oxopentanoate + L-Glutamate (R01090, EC 2.6.1.42). Catalysed by branched-chain amino acid aminotransferase: OIE69_14010, OIE69_31885.

## Modules complete in this genome
- Valine/isoleucine biosynthesis, pyruvate => valine / 2-oxobutanoate => isoleucine (M00019)
- Serine biosynthesis, glycerate-3P => serine (M00020)
- Histidine biosynthesis, PRPP => histidine (M00026)
- Ornithine biosynthesis, glutamate => ornithine (M00028)
- Ectoine biosynthesis, aspartate => ectoine (M00033)
- Cysteine biosynthesis, homocysteine + serine => cysteine (M00338)
- Citrate cycle, first carbon oxidation, oxaloacetate => 2-oxoglutarate (M00010)
- Glycolysis, core module involving three-carbon compounds (M00002)
- PRPP biosynthesis, ribose-5P => PRPP (M00005)
- Pentose phosphate pathway, non-oxidative phase, fructose-6P => ribose-5P (M00007)
- Proline biosynthesis, glutamate => proline (M00015)
- Lysine biosynthesis, succinyl-DAP pathway, aspartate => lysine (M00016)
- Threonine biosynthesis, aspartate => homoserine => threonine (M00018)
- Isoleucine biosynthesis, threonine => 2-oxobutanoate => isoleucine (M00570)
- Leucine biosynthesis, 2-oxoisovalerate => 2-oxoisocaproate (M00432)
- Arginine biosynthesis, ornithine => arginine (M00844)
